Cardiolipin Biosynthesis CL(16:1(11Z)/18:1(11Z)/16:1(9Z)/18:1(9Z)) (SMP0011893, PW012751)

Organism: Saccharomyces cerevisiae
Category: Metabolic

Description:
The biosynthesis of cardiolipin (CL) begins in the endoplasmic reticulum. Glycerone phosphate interacts with an NADPH resulting in the release of NADP and glycerol 3-phosphate. Glycerol 3-phosphate reacts with glycerol-3-phosphate O-acyltransferase resulting in the release of 1-acyl-sn-glycerol 3-phosphate (lysophosphatidic acid or LysoPA). The resulting compound reacts with an acyl-CoA via lysophosphatidate acyltransferase, resulting in the release of a phosphatidic acid (PA or 1,2-diacyl-sn-glycerol 3-phosphate). Phosphatidic acid is transported to the mitochondrial outer membrane. Once in, it gets transported into the mitochondrial inner membrane. The phosphatidic acid reacts with cytidine triphosphate through a phosphatidate cytidyltransferase resulting in the release of a CDP-diacylglycerol (CDP-DG). The resulting compound reacts with a glycerol 3-phosphate through a CDP-diacylglycerol-glycerol-3-phosphate 3-phosphatidyltransferase resulting in the release of cytidine monophosphate and phosphatidylglycerophosphate (PGP). PGP reacts with phosphatidylglycerophosphatase GEP4 resulting in the release of phosphatidylglycerol (PG). PG reacts with a CDP-DG through a cardiolipin synthase resulting in the release of CL and cytidine monophosphate. Cardiolipin remodelling begins with the removal of an acyl chain to form 1-monolysocardiolipin (1-MLCL) via the lipase Cld1p. This is followed by the enzyme Taz1p transferring an acyl chain from a phospholipid (e.g. phosphatidylcholine) to reform cardiolipin.

Proteins:
Glycerol-3-phosphate O-acyltransferase 2 (GPT2, P36148); Glycerol-3-phosphate O-acyltransferase 1 (SCT1, P32784); acyl-CoA:lyso-phospholipid acyltransferase (ALE1, Q08548); Probable 1-acyl-sn-glycerol-3-phosphate acyltransferase (SLC1, P33333); Lipase 4 (TGL4, P36165); Lysophosphatidic acid:oleoyl-CoA acyltransferase 1 (LOA1, Q06508); Lipase 5 (TGL5, Q12043); CDP-diacylglycerol--glycerol-3-phosphate 3-phosphatidyltransferase (PGS1, P25578); Phosphatidate cytidylyltransferase, mitochondrial (TAM41, P53230); Phosphatidylglycerophosphatase GEP4, mitochondrial (GEP4, P38812); Protein UPS1, mitochondrial (UPS1, Q05776); Mitochondrial distribution and morphology protein 34 (MDM34, P53083); Phosphatidate cytidylyltransferase (CDS1, P38221); Mitochondrial distribution and morphology protein 35 (MDM35, O60200); Maintenance of mitochondrial morphology protein 1 (MMM1, P41800); Mitochondrial distribution and morphology protein 10 (MDM10, P18409); Mitochondrial distribution and morphology protein 12 (MDM12, Q92328); Cardiolipin synthase (CMP-forming) (CRD1, Q07560); lipase Cldp1 (CENPK1137D_3078, N1P9W4); transacylase Taz1p (CENPK1137D_1833, N1NWI7)

Metabolites:
(2E)-Hexadecenoyl-CoA; 1-MLCL(0:0/16:0/16:0/16:0); 1-palmitoylglycerol 3-phosphate; 2-MLCL(16:0/16:0/16:0/0:0); CDP-DG(16:1(11Z)/18:1(11Z)); CDP-DG(16:1(9Z)/18:1(9Z)); CL(16:1(11Z)/18:1(11Z)/16:1(9Z)/18:1(9Z)); Coenzyme A; Cytidine monophosphate; Cytidine triphosphate; Glycerol 3-phosphate; Glycerone phosphate; Hydrogen Ion; NADP; NADPH; PA(16:1(11Z)/18:1(11Z)); PG(16:1(11Z)/18:1(11Z)); PGP(16:1(11Z)/18:1(11Z)); Palmityl-CoA; Phosphate; Pyrophosphate; Water

Reactions:
1. Hydrogen Ion + Glycerone phosphate + NADPH => NADP + Glycerol 3-phosphate
2. (2E)-Hexadecenoyl-CoA + Glycerol 3-phosphate => Coenzyme A + 1-palmitoylglycerol 3-phosphate; catalyst: Glycerol-3-phosphate O-acyltransferase (GPT2, SCT1)
3. Palmityl-CoA + 1-palmitoylglycerol 3-phosphate => Coenzyme A + PA(16:1(11Z)/18:1(11Z)); catalyst: oleoyl-CoA: lysophosphatidate acyltransferase (LOA1, ALE1, TGL4, SLC1, TGL5)
4. Transport: PA(16:1(11Z)/18:1(11Z)) [Mitochondrial Outer Membrane] => PA(16:1(11Z)/18:1(11Z)) [Inner Membrane]; transporter: Ups1/Mdm35p heterodimer (UPS1, MDM35)
5. Transport: PA(16:1(11Z)/18:1(11Z)) [Endoplasmic Reticulum] => PA(16:1(11Z)/18:1(11Z)) [Mitochondrial Outer Membrane]; transporter: ERMES COMPLEX (MMM1, MDM12, MDM10, MDM34)
6. PA(16:1(11Z)/18:1(11Z)) + Cytidine triphosphate + Hydrogen Ion => Pyrophosphate + CDP-DG(16:1(11Z)/18:1(11Z)); catalyst: Phosphatidate cytidylyltransferase (CDS1, TAM41); EC 2.7.7.41
7. Glycerol 3-phosphate + CDP-DG(16:1(11Z)/18:1(11Z)) => Cytidine monophosphate + Hydrogen Ion + PGP(16:1(11Z)/18:1(11Z)); catalyst: CDP-diacylglycerol--glycerol-3-phosphate 3-phosphatidyltransferase (PGS1); EC 2.7.8.5
8. Water + PGP(16:1(11Z)/18:1(11Z)) => PG(16:1(11Z)/18:1(11Z)) + Phosphate; catalyst: Phosphatidylglycerophosphatase GEP4, mitochondrial (GEP4); EC 3.1.3.27
9. PG(16:1(11Z)/18:1(11Z)) + CDP-DG(16:1(9Z)/18:1(9Z)) => Cytidine monophosphate + CL(16:1(11Z)/18:1(11Z)/16:1(9Z)/18:1(9Z)) + Hydrogen Ion; catalyst: Cardiolipin synthase (CMP-forming) (CRD1); EC 2.7.8.41
10. CL(16:1(11Z)/18:1(11Z)/16:1(9Z)/18:1(9Z)) => CL(16:1(11Z)/18:1(11Z)/16:1(9Z)/18:1(9Z)) (the change is not specified)
11. CL(16:1(11Z)/18:1(11Z)/16:1(9Z)/18:1(9Z)) => 1-MLCL(0:0/16:0/16:0/16:0); catalyst: lipase Cldp1 (CENPK1137D_3078)
12. 1-MLCL(0:0/16:0/16:0/16:0) => 2-MLCL(16:0/16:0/16:0/0:0)
13. 2-MLCL(16:0/16:0/16:0/0:0) => 2-MLCL(16:0/16:0/16:0/0:0) (the change is not specified)
14. 2-MLCL(16:0/16:0/16:0/0:0) => CL(16:1(11Z)/18:1(11Z)/16:1(9Z)/18:1(9Z)); catalyst: transacylase Taz1p (CENPK1137D_1833)

References:
PMID 24184646